One subsystem of iBmic (maureencarey/paradigm), a genome-scale metabolic model of an organism or community that the file does not name: 4 reactions and 1 gene.
The model file names no subsystems; reactions are grouped by the subsystem or pathway that their identifiers have in BiGG, VMH, KEGG or MetaCyc, so a group may be only a fragment of its pathway.

- N-(5-Phospho-D-ribosyl)anthranilate -> 1-(2-Carboxyphenylamino)-1-deoxy-D-ribulose 5-phosphate in the cytoplasm. Phosphoribosylanthranilate isomerase (irreversible) (EC 5.3.1.24), encoded by BmR1_04g09800. Rhea 21542, 21540; KEGG R03509; MetaNetX MNXR103156.
- 2 N Formyl L tyrosine + H+ + NADPH -> N N bisformyl dityrosine + NADP+ in the cytoplasm. N formyltyrosine oxidase, no gene assigned. MetaNetX MNXR101947.
- 2-Oxoglutarate + L-Tyrosine -> 3-(4-Hydroxyphenyl)pyruvate + L-Glutamate in the cytoplasm. Tyrosine transaminase (EC 2.6.1.9, 2.6.1.57, 2.6.1.5, 2.6.1.1), no gene assigned. Rhea 15096, 15094; KEGG R00734; MetaNetX MNXR105000.
- 2-Oxoglutarate + L-Phenylalanine -> L-Glutamate + Phenylpyruvate in the cytoplasm. Phenylalanine transaminase (EC 2.6.1.9, 2.6.1.57, 2.6.1.5, 2.6.1.1), no gene assigned. Rhea 25152, 25153; KEGG R00694; MetaNetX MNXR126234.

Subsystem: Tyrosine, Tryptophan, and Phenylalanine Metabolism